Glycerol-3-phosphate dehydrogenase [NAD(+)], cytoplasmic (gene GPD1, UniProt P21695, HMDBP00837, locus 12q12-q13); also called GPD-C, GPDH-C (part 140 of 162)

Organism: Homo sapiens

Pathways
De Novo Triacylglycerol Biosynthesis TG(24:0/20:4(5Z,8Z,11Z,14Z)/18:1(9Z)) (SMP20433); De Novo Triacylglycerol Biosynthesis TG(24:0/20:4(5Z,8Z,11Z,14Z)/18:2(9Z,12Z)) (SMP20438); De Novo Triacylglycerol Biosynthesis TG(24:0/20:4(5Z,8Z,11Z,14Z)/18:3(6Z,9Z,12Z)) (SMP20439); De Novo Triacylglycerol Biosynthesis TG(24:0/20:4(5Z,8Z,11Z,14Z)/18:3(9Z,12Z,15Z)) (SMP20444); De Novo Triacylglycerol Biosynthesis TG(24:0/20:4(5Z,8Z,11Z,14Z)/18:4(6Z,9Z,12Z,15Z)) (SMP20445); De Novo Triacylglycerol Biosynthesis TG(24:0/20:4(5Z,8Z,11Z,14Z)/20:1(11Z)) (SMP20434); De Novo Triacylglycerol Biosynthesis TG(24:0/20:4(5Z,8Z,11Z,14Z)/20:2(11Z,14Z)) (SMP37043); De Novo Triacylglycerol Biosynthesis TG(24:0/20:4(5Z,8Z,11Z,14Z)/20:3(5Z,8Z,11Z)) (SMP20435); De Novo Triacylglycerol Biosynthesis TG(24:0/20:4(5Z,8Z,11Z,14Z)/20:3(8Z,11Z,14Z)) (SMP37044); De Novo Triacylglycerol Biosynthesis TG(24:0/20:4(5Z,8Z,11Z,14Z)/20:4(5Z,8Z,11Z,14Z)) (SMP20440); De Novo Triacylglycerol Biosynthesis TG(24:0/20:4(5Z,8Z,11Z,14Z)/20:4(8Z,11Z,14Z,17Z)) (SMP20446); De Novo Triacylglycerol Biosynthesis TG(24:0/20:4(5Z,8Z,11Z,14Z)/20:5(5Z,8Z,11Z,14Z,17Z)) (SMP20447); De Novo Triacylglycerol Biosynthesis TG(24:0/20:4(5Z,8Z,11Z,14Z)/22:1(13Z)) (SMP20436); De Novo Triacylglycerol Biosynthesis TG(24:0/20:4(5Z,8Z,11Z,14Z)/22:2(13Z,16Z)) (SMP20441); De Novo Triacylglycerol Biosynthesis TG(24:0/20:4(5Z,8Z,11Z,14Z)/22:4(7Z,10Z,13Z,16Z)) (SMP20442); De Novo Triacylglycerol Biosynthesis TG(24:0/20:4(5Z,8Z,11Z,14Z)/22:5(4Z,7Z,10Z,13Z,16Z)) (SMP20443); De Novo Triacylglycerol Biosynthesis TG(24:0/20:4(5Z,8Z,11Z,14Z)/22:5(7Z,10Z,13Z,16Z,19Z)) (SMP20448); De Novo Triacylglycerol Biosynthesis TG(24:0/20:4(5Z,8Z,11Z,14Z)/22:6(4Z,7Z,10Z,13Z,16Z,19Z)) (SMP20449); De Novo Triacylglycerol Biosynthesis TG(24:0/20:4(5Z,8Z,11Z,14Z)/24:0) (SMP20429); De Novo Triacylglycerol Biosynthesis TG(24:0/20:4(5Z,8Z,11Z,14Z)/24:1(15Z)) (SMP20437); De Novo Triacylglycerol Biosynthesis TG(24:0/20:4(8Z,11Z,14Z,17Z)/14:1(9Z)) (SMP20556); De Novo Triacylglycerol Biosynthesis TG(24:0/20:4(8Z,11Z,14Z,17Z)/16:1(9Z)) (SMP20557); De Novo Triacylglycerol Biosynthesis TG(24:0/20:4(8Z,11Z,14Z,17Z)/18:1(11Z)) (SMP20558); De Novo Triacylglycerol Biosynthesis TG(24:0/20:4(8Z,11Z,14Z,17Z)/18:1(9Z)) (SMP20559); De Novo Triacylglycerol Biosynthesis TG(24:0/20:4(8Z,11Z,14Z,17Z)/18:2(9Z,12Z)) (SMP20564); De Novo Triacylglycerol Biosynthesis TG(24:0/20:4(8Z,11Z,14Z,17Z)/18:3(6Z,9Z,12Z)) (SMP20565); De Novo Triacylglycerol Biosynthesis TG(24:0/20:4(8Z,11Z,14Z,17Z)/18:3(9Z,12Z,15Z)) (SMP20570); De Novo Triacylglycerol Biosynthesis TG(24:0/20:4(8Z,11Z,14Z,17Z)/18:4(6Z,9Z,12Z,15Z)) (SMP20571); De Novo Triacylglycerol Biosynthesis TG(24:0/20:4(8Z,11Z,14Z,17Z)/20:1(11Z)) (SMP20560); De Novo Triacylglycerol Biosynthesis TG(24:0/20:4(8Z,11Z,14Z,17Z)/20:2(11Z,14Z)) (SMP37045); De Novo Triacylglycerol Biosynthesis TG(24:0/20:4(8Z,11Z,14Z,17Z)/20:3(5Z,8Z,11Z)) (SMP20561); De Novo Triacylglycerol Biosynthesis TG(24:0/20:4(8Z,11Z,14Z,17Z)/20:3(8Z,11Z,14Z)) (SMP37046); De Novo Triacylglycerol Biosynthesis TG(24:0/20:4(8Z,11Z,14Z,17Z)/20:4(5Z,8Z,11Z,14Z)) (SMP20566); De Novo Triacylglycerol Biosynthesis TG(24:0/20:4(8Z,11Z,14Z,17Z)/20:4(8Z,11Z,14Z,17Z)) (SMP20572); De Novo Triacylglycerol Biosynthesis TG(24:0/20:4(8Z,11Z,14Z,17Z)/20:5(5Z,8Z,11Z,14Z,17Z)) (SMP20573); De Novo Triacylglycerol Biosynthesis TG(24:0/20:4(8Z,11Z,14Z,17Z)/22:1(13Z)) (SMP20562); De Novo Triacylglycerol Biosynthesis TG(24:0/20:4(8Z,11Z,14Z,17Z)/22:2(13Z,16Z)) (SMP20567); De Novo Triacylglycerol Biosynthesis TG(24:0/20:4(8Z,11Z,14Z,17Z)/22:4(7Z,10Z,13Z,16Z)) (SMP20568); De Novo Triacylglycerol Biosynthesis TG(24:0/20:4(8Z,11Z,14Z,17Z)/22:5(4Z,7Z,10Z,13Z,16Z)) (SMP20569); De Novo Triacylglycerol Biosynthesis TG(24:0/20:4(8Z,11Z,14Z,17Z)/22:5(7Z,10Z,13Z,16Z,19Z)) (SMP20574); De Novo Triacylglycerol Biosynthesis TG(24:0/20:4(8Z,11Z,14Z,17Z)/22:6(4Z,7Z,10Z,13Z,16Z,19Z)) (SMP20575); De Novo Triacylglycerol Biosynthesis TG(24:0/20:4(8Z,11Z,14Z,17Z)/24:0) (SMP20555); De Novo Triacylglycerol Biosynthesis TG(24:0/20:4(8Z,11Z,14Z,17Z)/24:1(15Z)) (SMP20563); De Novo Triacylglycerol Biosynthesis TG(24:0/20:5(5Z,8Z,11Z,14Z,17Z)/14:1(9Z)) (SMP20577); De Novo Triacylglycerol Biosynthesis TG(24:0/20:5(5Z,8Z,11Z,14Z,17Z)/16:1(9Z)) (SMP20578); De Novo Triacylglycerol Biosynthesis TG(24:0/20:5(5Z,8Z,11Z,14Z,17Z)/18:1(11Z)) (SMP20579); De Novo Triacylglycerol Biosynthesis TG(24:0/20:5(5Z,8Z,11Z,14Z,17Z)/18:1(9Z)) (SMP20580); De Novo Triacylglycerol Biosynthesis TG(24:0/20:5(5Z,8Z,11Z,14Z,17Z)/18:2(9Z,12Z)) (SMP20585); De Novo Triacylglycerol Biosynthesis TG(24:0/20:5(5Z,8Z,11Z,14Z,17Z)/18:3(6Z,9Z,12Z)) (SMP20586); De Novo Triacylglycerol Biosynthesis TG(24:0/20:5(5Z,8Z,11Z,14Z,17Z)/18:3(9Z,12Z,15Z)) (SMP20591); De Novo Triacylglycerol Biosynthesis TG(24:0/20:5(5Z,8Z,11Z,14Z,17Z)/18:4(6Z,9Z,12Z,15Z)) (SMP20592); De Novo Triacylglycerol Biosynthesis TG(24:0/20:5(5Z,8Z,11Z,14Z,17Z)/20:1(11Z)) (SMP20581); De Novo Triacylglycerol Biosynthesis TG(24:0/20:5(5Z,8Z,11Z,14Z,17Z)/20:2(11Z,14Z)) (SMP37047); De Novo Triacylglycerol Biosynthesis TG(24:0/20:5(5Z,8Z,11Z,14Z,17Z)/20:3(5Z,8Z,11Z)) (SMP20582); De Novo Triacylglycerol Biosynthesis TG(24:0/20:5(5Z,8Z,11Z,14Z,17Z)/20:3(8Z,11Z,14Z)) (SMP37048); De Novo Triacylglycerol Biosynthesis TG(24:0/20:5(5Z,8Z,11Z,14Z,17Z)/20:4(5Z,8Z,11Z,14Z)) (SMP20587); De Novo Triacylglycerol Biosynthesis TG(24:0/20:5(5Z,8Z,11Z,14Z,17Z)/20:4(8Z,11Z,14Z,17Z)) (SMP20593); De Novo Triacylglycerol Biosynthesis TG(24:0/20:5(5Z,8Z,11Z,14Z,17Z)/20:5(5Z,8Z,11Z,14Z,17Z)) (SMP20594); De Novo Triacylglycerol Biosynthesis TG(24:0/20:5(5Z,8Z,11Z,14Z,17Z)/22:1(13Z)) (SMP20583); De Novo Triacylglycerol Biosynthesis TG(24:0/20:5(5Z,8Z,11Z,14Z,17Z)/22:2(13Z,16Z)) (SMP20588); De Novo Triacylglycerol Biosynthesis TG(24:0/20:5(5Z,8Z,11Z,14Z,17Z)/22:4(7Z,10Z,13Z,16Z)) (SMP20589); De Novo Triacylglycerol Biosynthesis TG(24:0/20:5(5Z,8Z,11Z,14Z,17Z)/22:5(4Z,7Z,10Z,13Z,16Z)) (SMP20590); De Novo Triacylglycerol Biosynthesis TG(24:0/20:5(5Z,8Z,11Z,14Z,17Z)/22:5(7Z,10Z,13Z,16Z,19Z)) (SMP20595); De Novo Triacylglycerol Biosynthesis TG(24:0/20:5(5Z,8Z,11Z,14Z,17Z)/22:6(4Z,7Z,10Z,13Z,16Z,19Z)) (SMP20596); De Novo Triacylglycerol Biosynthesis TG(24:0/20:5(5Z,8Z,11Z,14Z,17Z)/24:0) (SMP20576); De Novo Triacylglycerol Biosynthesis TG(24:0/20:5(5Z,8Z,11Z,14Z,17Z)/24:1(15Z)) (SMP20584); De Novo Triacylglycerol Biosynthesis TG(24:0/22:0/14:1(9Z)) (SMP20178); De Novo Triacylglycerol Biosynthesis TG(24:0/22:0/16:1(9Z)) (SMP20179); De Novo Triacylglycerol Biosynthesis TG(24:0/22:0/18:1(11Z)) (SMP20180); De Novo Triacylglycerol Biosynthesis TG(24:0/22:0/18:1(9Z)) (SMP20181); De Novo Triacylglycerol Biosynthesis TG(24:0/22:0/18:2(9Z,12Z)) (SMP20186); De Novo Triacylglycerol Biosynthesis TG(24:0/22:0/18:3(6Z,9Z,12Z)) (SMP20187); De Novo Triacylglycerol Biosynthesis TG(24:0/22:0/18:3(9Z,12Z,15Z)) (SMP20192); De Novo Triacylglycerol Biosynthesis TG(24:0/22:0/18:4(6Z,9Z,12Z,15Z)) (SMP20193); De Novo Triacylglycerol Biosynthesis TG(24:0/22:0/20:1(11Z)) (SMP20182); De Novo Triacylglycerol Biosynthesis TG(24:0/22:0/20:2(11Z,14Z)) (SMP37049); De Novo Triacylglycerol Biosynthesis TG(24:0/22:0/20:3(5Z,8Z,11Z)) (SMP20183); De Novo Triacylglycerol Biosynthesis TG(24:0/22:0/20:3(8Z,11Z,14Z)) (SMP37050); De Novo Triacylglycerol Biosynthesis TG(24:0/22:0/20:4(5Z,8Z,11Z,14Z)) (SMP20188); De Novo Triacylglycerol Biosynthesis TG(24:0/22:0/20:4(8Z,11Z,14Z,17Z)) (SMP20194); De Novo Triacylglycerol Biosynthesis TG(24:0/22:0/20:5(5Z,8Z,11Z,14Z,17Z)) (SMP20195); De Novo Triacylglycerol Biosynthesis TG(24:0/22:0/22:1(13Z)) (SMP20184); De Novo Triacylglycerol Biosynthesis TG(24:0/22:0/22:2(13Z,16Z)) (SMP20189); De Novo Triacylglycerol Biosynthesis TG(24:0/22:0/22:4(7Z,10Z,13Z,16Z)) (SMP20190); De Novo Triacylglycerol Biosynthesis TG(24:0/22:0/22:5(4Z,7Z,10Z,13Z,16Z)) (SMP20191); De Novo Triacylglycerol Biosynthesis TG(24:0/22:0/22:5(7Z,10Z,13Z,16Z,19Z)) (SMP20196); De Novo Triacylglycerol Biosynthesis TG(24:0/22:0/22:6(4Z,7Z,10Z,13Z,16Z,19Z)) (SMP20197); De Novo Triacylglycerol Biosynthesis TG(24:0/22:0/24:0) (SMP20177); De Novo Triacylglycerol Biosynthesis TG(24:0/22:0/24:1(15Z)) (SMP20185); De Novo Triacylglycerol Biosynthesis TG(24:0/22:1(13Z)/14:1(9Z)) (SMP20346); De Novo Triacylglycerol Biosynthesis TG(24:0/22:1(13Z)/16:1(9Z)) (SMP20347); De Novo Triacylglycerol Biosynthesis TG(24:0/22:1(13Z)/18:1(11Z)) (SMP20348); De Novo Triacylglycerol Biosynthesis TG(24:0/22:1(13Z)/18:1(9Z)) (SMP20349); De Novo Triacylglycerol Biosynthesis TG(24:0/22:1(13Z)/18:2(9Z,12Z)) (SMP20354); De Novo Triacylglycerol Biosynthesis TG(24:0/22:1(13Z)/18:3(6Z,9Z,12Z)) (SMP20355); De Novo Triacylglycerol Biosynthesis TG(24:0/22:1(13Z)/18:3(9Z,12Z,15Z)) (SMP20360); De Novo Triacylglycerol Biosynthesis TG(24:0/22:1(13Z)/18:4(6Z,9Z,12Z,15Z)) (SMP20361); De Novo Triacylglycerol Biosynthesis TG(24:0/22:1(13Z)/20:1(11Z)) (SMP20350); De Novo Triacylglycerol Biosynthesis TG(24:0/22:1(13Z)/20:2(11Z,14Z)) (SMP37051); De Novo Triacylglycerol Biosynthesis TG(24:0/22:1(13Z)/20:3(5Z,8Z,11Z)) (SMP20351); De Novo Triacylglycerol Biosynthesis TG(24:0/22:1(13Z)/20:3(8Z,11Z,14Z)) (SMP37052); De Novo Triacylglycerol Biosynthesis TG(24:0/22:1(13Z)/20:4(5Z,8Z,11Z,14Z)) (SMP20356); De Novo Triacylglycerol Biosynthesis TG(24:0/22:1(13Z)/20:4(8Z,11Z,14Z,17Z)) (SMP20362); De Novo Triacylglycerol Biosynthesis TG(24:0/22:1(13Z)/20:5(5Z,8Z,11Z,14Z,17Z)) (SMP20363); De Novo Triacylglycerol Biosynthesis TG(24:0/22:1(13Z)/22:1(13Z)) (SMP20352); De Novo Triacylglycerol Biosynthesis TG(24:0/22:1(13Z)/22:2(13Z,16Z)) (SMP20357); De Novo Triacylglycerol Biosynthesis TG(24:0/22:1(13Z)/22:4(7Z,10Z,13Z,16Z)) (SMP20358); De Novo Triacylglycerol Biosynthesis TG(24:0/22:1(13Z)/22:5(4Z,7Z,10Z,13Z,16Z)) (SMP20359); De Novo Triacylglycerol Biosynthesis TG(24:0/22:1(13Z)/22:5(7Z,10Z,13Z,16Z,19Z)) (SMP20364); De Novo Triacylglycerol Biosynthesis TG(24:0/22:1(13Z)/22:6(4Z,7Z,10Z,13Z,16Z,19Z)) (SMP20365); De Novo Triacylglycerol Biosynthesis TG(24:0/22:1(13Z)/24:0) (SMP20345); De Novo Triacylglycerol Biosynthesis TG(24:0/22:1(13Z)/24:1(15Z)) (SMP20353); De Novo Triacylglycerol Biosynthesis TG(24:0/22:2(13Z,16Z)/14:1(9Z)) (SMP20451); De Novo Triacylglycerol Biosynthesis TG(24:0/22:2(13Z,16Z)/16:1(9Z)) (SMP20452); De Novo Triacylglycerol Biosynthesis TG(24:0/22:2(13Z,16Z)/18:1(11Z)) (SMP20453); De Novo Triacylglycerol Biosynthesis TG(24:0/22:2(13Z,16Z)/18:1(9Z)) (SMP20454); De Novo Triacylglycerol Biosynthesis TG(24:0/22:2(13Z,16Z)/18:2(9Z,12Z)) (SMP20459); De Novo Triacylglycerol Biosynthesis TG(24:0/22:2(13Z,16Z)/18:3(6Z,9Z,12Z)) (SMP20460); De Novo Triacylglycerol Biosynthesis TG(24:0/22:2(13Z,16Z)/18:3(9Z,12Z,15Z)) (SMP20465); De Novo Triacylglycerol Biosynthesis TG(24:0/22:2(13Z,16Z)/18:4(6Z,9Z,12Z,15Z)) (SMP20466); De Novo Triacylglycerol Biosynthesis TG(24:0/22:2(13Z,16Z)/20:1(11Z)) (SMP20455); De Novo Triacylglycerol Biosynthesis TG(24:0/22:2(13Z,16Z)/20:2(11Z,14Z)) (SMP37053); De Novo Triacylglycerol Biosynthesis TG(24:0/22:2(13Z,16Z)/20:3(5Z,8Z,11Z)) (SMP20456); De Novo Triacylglycerol Biosynthesis TG(24:0/22:2(13Z,16Z)/20:3(8Z,11Z,14Z)) (SMP37054); De Novo Triacylglycerol Biosynthesis TG(24:0/22:2(13Z,16Z)/20:4(5Z,8Z,11Z,14Z)) (SMP20461); De Novo Triacylglycerol Biosynthesis TG(24:0/22:2(13Z,16Z)/20:4(8Z,11Z,14Z,17Z)) (SMP20467); De Novo Triacylglycerol Biosynthesis TG(24:0/22:2(13Z,16Z)/20:5(5Z,8Z,11Z,14Z,17Z)) (SMP20468); De Novo Triacylglycerol Biosynthesis TG(24:0/22:2(13Z,16Z)/22:1(13Z)) (SMP20457); De Novo Triacylglycerol Biosynthesis TG(24:0/22:2(13Z,16Z)/22:2(13Z,16Z)) (SMP20462); De Novo Triacylglycerol Biosynthesis TG(24:0/22:2(13Z,16Z)/22:4(7Z,10Z,13Z,16Z)) (SMP20463); De Novo Triacylglycerol Biosynthesis TG(24:0/22:2(13Z,16Z)/22:5(4Z,7Z,10Z,13Z,16Z)) (SMP20464); De Novo Triacylglycerol Biosynthesis TG(24:0/22:2(13Z,16Z)/22:5(7Z,10Z,13Z,16Z,19Z)) (SMP20469); De Novo Triacylglycerol Biosynthesis TG(24:0/22:2(13Z,16Z)/22:6(4Z,7Z,10Z,13Z,16Z,19Z)) (SMP20470); De Novo Triacylglycerol Biosynthesis TG(24:0/22:2(13Z,16Z)/24:0) (SMP20450); De Novo Triacylglycerol Biosynthesis TG(24:0/22:2(13Z,16Z)/24:1(15Z)) (SMP20458); De Novo Triacylglycerol Biosynthesis TG(24:0/22:4(7Z,10Z,13Z,16Z)/14:1(9Z)) (SMP20472); De Novo Triacylglycerol Biosynthesis TG(24:0/22:4(7Z,10Z,13Z,16Z)/16:1(9Z)) (SMP20473); De Novo Triacylglycerol Biosynthesis TG(24:0/22:4(7Z,10Z,13Z,16Z)/18:1(11Z)) (SMP20474); De Novo Triacylglycerol Biosynthesis TG(24:0/22:4(7Z,10Z,13Z,16Z)/18:1(9Z)) (SMP20475); De Novo Triacylglycerol Biosynthesis TG(24:0/22:4(7Z,10Z,13Z,16Z)/18:2(9Z,12Z)) (SMP20480); De Novo Triacylglycerol Biosynthesis TG(24:0/22:4(7Z,10Z,13Z,16Z)/18:3(6Z,9Z,12Z)) (SMP20481); De Novo Triacylglycerol Biosynthesis TG(24:0/22:4(7Z,10Z,13Z,16Z)/18:3(9Z,12Z,15Z)) (SMP20486); De Novo Triacylglycerol Biosynthesis TG(24:0/22:4(7Z,10Z,13Z,16Z)/18:4(6Z,9Z,12Z,15Z)) (SMP20487); De Novo Triacylglycerol Biosynthesis TG(24:0/22:4(7Z,10Z,13Z,16Z)/20:1(11Z)) (SMP20476); De Novo Triacylglycerol Biosynthesis TG(24:0/22:4(7Z,10Z,13Z,16Z)/20:2(11Z,14Z)) (SMP37055); De Novo Triacylglycerol Biosynthesis TG(24:0/22:4(7Z,10Z,13Z,16Z)/20:3(5Z,8Z,11Z)) (SMP20477); De Novo Triacylglycerol Biosynthesis TG(24:0/22:4(7Z,10Z,13Z,16Z)/20:3(8Z,11Z,14Z)) (SMP37056); De Novo Triacylglycerol Biosynthesis TG(24:0/22:4(7Z,10Z,13Z,16Z)/20:4(5Z,8Z,11Z,14Z)) (SMP20482); De Novo Triacylglycerol Biosynthesis TG(24:0/22:4(7Z,10Z,13Z,16Z)/20:4(8Z,11Z,14Z,17Z)) (SMP20488); De Novo Triacylglycerol Biosynthesis TG(24:0/22:4(7Z,10Z,13Z,16Z)/20:5(5Z,8Z,11Z,14Z,17Z)) (SMP20489); De Novo Triacylglycerol Biosynthesis TG(24:0/22:4(7Z,10Z,13Z,16Z)/22:1(13Z)) (SMP20478); De Novo Triacylglycerol Biosynthesis TG(24:0/22:4(7Z,10Z,13Z,16Z)/22:2(13Z,16Z)) (SMP20483); De Novo Triacylglycerol Biosynthesis TG(24:0/22:4(7Z,10Z,13Z,16Z)/22:4(7Z,10Z,13Z,16Z)) (SMP20484); De Novo Triacylglycerol Biosynthesis TG(24:0/22:4(7Z,10Z,13Z,16Z)/22:5(4Z,7Z,10Z,13Z,16Z)) (SMP20485); De Novo Triacylglycerol Biosynthesis TG(24:0/22:4(7Z,10Z,13Z,16Z)/22:5(7Z,10Z,13Z,16Z,19Z)) (SMP20490); De Novo Triacylglycerol Biosynthesis TG(24:0/22:4(7Z,10Z,13Z,16Z)/22:6(4Z,7Z,10Z,13Z,16Z,19Z)) (SMP20491); De Novo Triacylglycerol Biosynthesis TG(24:0/22:4(7Z,10Z,13Z,16Z)/24:0) (SMP20471); De Novo Triacylglycerol Biosynthesis TG(24:0/22:4(7Z,10Z,13Z,16Z)/24:1(15Z)) (SMP20479); De Novo Triacylglycerol Biosynthesis TG(24:0/22:5(4Z,7Z,10Z,13Z,16Z)/14:1(9Z)) (SMP20493); De Novo Triacylglycerol Biosynthesis TG(24:0/22:5(4Z,7Z,10Z,13Z,16Z)/16:1(9Z)) (SMP20494); De Novo Triacylglycerol Biosynthesis TG(24:0/22:5(4Z,7Z,10Z,13Z,16Z)/18:1(11Z)) (SMP20495); De Novo Triacylglycerol Biosynthesis TG(24:0/22:5(4Z,7Z,10Z,13Z,16Z)/18:1(9Z)) (SMP20496); De Novo Triacylglycerol Biosynthesis TG(24:0/22:5(4Z,7Z,10Z,13Z,16Z)/18:2(9Z,12Z)) (SMP20501); De Novo Triacylglycerol Biosynthesis TG(24:0/22:5(4Z,7Z,10Z,13Z,16Z)/18:3(6Z,9Z,12Z)) (SMP20502); De Novo Triacylglycerol Biosynthesis TG(24:0/22:5(4Z,7Z,10Z,13Z,16Z)/18:3(9Z,12Z,15Z)) (SMP20507); De Novo Triacylglycerol Biosynthesis TG(24:0/22:5(4Z,7Z,10Z,13Z,16Z)/18:4(6Z,9Z,12Z,15Z)) (SMP20508); De Novo Triacylglycerol Biosynthesis TG(24:0/22:5(4Z,7Z,10Z,13Z,16Z)/20:1(11Z)) (SMP20497); De Novo Triacylglycerol Biosynthesis TG(24:0/22:5(4Z,7Z,10Z,13Z,16Z)/20:2(11Z,14Z)) (SMP37057); De Novo Triacylglycerol Biosynthesis TG(24:0/22:5(4Z,7Z,10Z,13Z,16Z)/20:3(5Z,8Z,11Z)) (SMP20498); De Novo Triacylglycerol Biosynthesis TG(24:0/22:5(4Z,7Z,10Z,13Z,16Z)/20:3(8Z,11Z,14Z)) (SMP37058); De Novo Triacylglycerol Biosynthesis TG(24:0/22:5(4Z,7Z,10Z,13Z,16Z)/20:4(5Z,8Z,11Z,14Z)) (SMP20503); De Novo Triacylglycerol Biosynthesis TG(24:0/22:5(4Z,7Z,10Z,13Z,16Z)/20:4(8Z,11Z,14Z,17Z)) (SMP20509); De Novo Triacylglycerol Biosynthesis TG(24:0/22:5(4Z,7Z,10Z,13Z,16Z)/20:5(5Z,8Z,11Z,14Z,17Z)) (SMP20510); De Novo Triacylglycerol Biosynthesis TG(24:0/22:5(4Z,7Z,10Z,13Z,16Z)/22:1(13Z)) (SMP20499); De Novo Triacylglycerol Biosynthesis TG(24:0/22:5(4Z,7Z,10Z,13Z,16Z)/22:2(13Z,16Z)) (SMP20504); De Novo Triacylglycerol Biosynthesis TG(24:0/22:5(4Z,7Z,10Z,13Z,16Z)/22:4(7Z,10Z,13Z,16Z)) (SMP20505); De Novo Triacylglycerol Biosynthesis TG(24:0/22:5(4Z,7Z,10Z,13Z,16Z)/22:5(4Z,7Z,10Z,13Z,16Z)) (SMP20506); De Novo Triacylglycerol Biosynthesis TG(24:0/22:5(4Z,7Z,10Z,13Z,16Z)/22:5(7Z,10Z,13Z,16Z,19Z)) (SMP20511); De Novo Triacylglycerol Biosynthesis TG(24:0/22:5(4Z,7Z,10Z,13Z,16Z)/22:6(4Z,7Z,10Z,13Z,16Z,19Z)) (SMP20512); De Novo Triacylglycerol Biosynthesis TG(24:0/22:5(4Z,7Z,10Z,13Z,16Z)/24:0) (SMP20492); De Novo Triacylglycerol Biosynthesis TG(24:0/22:5(4Z,7Z,10Z,13Z,16Z)/24:1(15Z)) (SMP20500); De Novo Triacylglycerol Biosynthesis TG(24:0/22:5(7Z,10Z,13Z,16Z,19Z)/14:1(9Z)) (SMP20598); De Novo Triacylglycerol Biosynthesis TG(24:0/22:5(7Z,10Z,13Z,16Z,19Z)/16:1(9Z)) (SMP20599); De Novo Triacylglycerol Biosynthesis TG(24:0/22:5(7Z,10Z,13Z,16Z,19Z)/18:1(11Z)) (SMP20600); De Novo Triacylglycerol Biosynthesis TG(24:0/22:5(7Z,10Z,13Z,16Z,19Z)/18:1(9Z)) (SMP20601); De Novo Triacylglycerol Biosynthesis TG(24:0/22:5(7Z,10Z,13Z,16Z,19Z)/18:2(9Z,12Z)) (SMP20606); De Novo Triacylglycerol Biosynthesis TG(24:0/22:5(7Z,10Z,13Z,16Z,19Z)/18:3(6Z,9Z,12Z)) (SMP20607); De Novo Triacylglycerol Biosynthesis TG(24:0/22:5(7Z,10Z,13Z,16Z,19Z)/18:3(9Z,12Z,15Z)) (SMP20612); De Novo Triacylglycerol Biosynthesis TG(24:0/22:5(7Z,10Z,13Z,16Z,19Z)/18:4(6Z,9Z,12Z,15Z)) (SMP20613); De Novo Triacylglycerol Biosynthesis TG(24:0/22:5(7Z,10Z,13Z,16Z,19Z)/20:1(11Z)) (SMP20602); De Novo Triacylglycerol Biosynthesis TG(24:0/22:5(7Z,10Z,13Z,16Z,19Z)/20:2(11Z,14Z)) (SMP37059); De Novo Triacylglycerol Biosynthesis TG(24:0/22:5(7Z,10Z,13Z,16Z,19Z)/20:3(5Z,8Z,11Z)) (SMP20603); De Novo Triacylglycerol Biosynthesis TG(24:0/22:5(7Z,10Z,13Z,16Z,19Z)/20:3(8Z,11Z,14Z)) (SMP37060); De Novo Triacylglycerol Biosynthesis TG(24:0/22:5(7Z,10Z,13Z,16Z,19Z)/20:4(5Z,8Z,11Z,14Z)) (SMP20608); De Novo Triacylglycerol Biosynthesis TG(24:0/22:5(7Z,10Z,13Z,16Z,19Z)/20:4(8Z,11Z,14Z,17Z)) (SMP20614); De Novo Triacylglycerol Biosynthesis TG(24:0/22:5(7Z,10Z,13Z,16Z,19Z)/20:5(5Z,8Z,11Z,14Z,17Z)) (SMP20615); De Novo Triacylglycerol Biosynthesis TG(24:0/22:5(7Z,10Z,13Z,16Z,19Z)/22:1(13Z)) (SMP20604); De Novo Triacylglycerol Biosynthesis TG(24:0/22:5(7Z,10Z,13Z,16Z,19Z)/22:2(13Z,16Z)) (SMP20609); De Novo Triacylglycerol Biosynthesis TG(24:0/22:5(7Z,10Z,13Z,16Z,19Z)/22:4(7Z,10Z,13Z,16Z)) (SMP20610); De Novo Triacylglycerol Biosynthesis TG(24:0/22:5(7Z,10Z,13Z,16Z,19Z)/22:5(4Z,7Z,10Z,13Z,16Z)) (SMP20611); De Novo Triacylglycerol Biosynthesis TG(24:0/22:5(7Z,10Z,13Z,16Z,19Z)/22:5(7Z,10Z,13Z,16Z,19Z)) (SMP20616); De Novo Triacylglycerol Biosynthesis TG(24:0/22:5(7Z,10Z,13Z,16Z,19Z)/22:6(4Z,7Z,10Z,13Z,16Z,19Z)) (SMP20617); De Novo Triacylglycerol Biosynthesis TG(24:0/22:5(7Z,10Z,13Z,16Z,19Z)/24:0) (SMP20597); De Novo Triacylglycerol Biosynthesis TG(24:0/22:5(7Z,10Z,13Z,16Z,19Z)/24:1(15Z)) (SMP20605); De Novo Triacylglycerol Biosynthesis TG(24:0/22:6(4Z,7Z,10Z,13Z,16Z,19Z)/14:1(9Z)) (SMP20619); De Novo Triacylglycerol Biosynthesis TG(24:0/22:6(4Z,7Z,10Z,13Z,16Z,19Z)/16:1(9Z)) (SMP20620); De Novo Triacylglycerol Biosynthesis TG(24:0/22:6(4Z,7Z,10Z,13Z,16Z,19Z)/18:1(11Z)) (SMP20621); De Novo Triacylglycerol Biosynthesis TG(24:0/22:6(4Z,7Z,10Z,13Z,16Z,19Z)/18:1(9Z)) (SMP20622); De Novo Triacylglycerol Biosynthesis TG(24:0/22:6(4Z,7Z,10Z,13Z,16Z,19Z)/18:2(9Z,12Z)) (SMP20627); De Novo Triacylglycerol Biosynthesis TG(24:0/22:6(4Z,7Z,10Z,13Z,16Z,19Z)/18:3(6Z,9Z,12Z)) (SMP20628); De Novo Triacylglycerol Biosynthesis TG(24:0/22:6(4Z,7Z,10Z,13Z,16Z,19Z)/18:3(9Z,12Z,15Z)) (SMP20633); De Novo Triacylglycerol Biosynthesis TG(24:0/22:6(4Z,7Z,10Z,13Z,16Z,19Z)/18:4(6Z,9Z,12Z,15Z)) (SMP20634); De Novo Triacylglycerol Biosynthesis TG(24:0/22:6(4Z,7Z,10Z,13Z,16Z,19Z)/20:1(11Z)) (SMP20623); De Novo Triacylglycerol Biosynthesis TG(24:0/22:6(4Z,7Z,10Z,13Z,16Z,19Z)/20:2(11Z,14Z)) (SMP37061); De Novo Triacylglycerol Biosynthesis TG(24:0/22:6(4Z,7Z,10Z,13Z,16Z,19Z)/20:3(5Z,8Z,11Z)) (SMP20624); De Novo Triacylglycerol Biosynthesis TG(24:0/22:6(4Z,7Z,10Z,13Z,16Z,19Z)/20:3(8Z,11Z,14Z)) (SMP37062); De Novo Triacylglycerol Biosynthesis TG(24:0/22:6(4Z,7Z,10Z,13Z,16Z,19Z)/20:4(5Z,8Z,11Z,14Z)) (SMP20629); De Novo Triacylglycerol Biosynthesis TG(24:0/22:6(4Z,7Z,10Z,13Z,16Z,19Z)/20:4(8Z,11Z,14Z,17Z)) (SMP20635); De Novo Triacylglycerol Biosynthesis TG(24:0/22:6(4Z,7Z,10Z,13Z,16Z,19Z)/20:5(5Z,8Z,11Z,14Z,17Z)) (SMP20636); De Novo Triacylglycerol Biosynthesis TG(24:0/22:6(4Z,7Z,10Z,13Z,16Z,19Z)/22:1(13Z)) (SMP20625); De Novo Triacylglycerol Biosynthesis TG(24:0/22:6(4Z,7Z,10Z,13Z,16Z,19Z)/22:2(13Z,16Z)) (SMP20630); De Novo Triacylglycerol Biosynthesis TG(24:0/22:6(4Z,7Z,10Z,13Z,16Z,19Z)/22:4(7Z,10Z,13Z,16Z)) (SMP20631); De Novo Triacylglycerol Biosynthesis TG(24:0/22:6(4Z,7Z,10Z,13Z,16Z,19Z)/22:5(4Z,7Z,10Z,13Z,16Z)) (SMP20632); De Novo Triacylglycerol Biosynthesis TG(24:0/22:6(4Z,7Z,10Z,13Z,16Z,19Z)/22:5(7Z,10Z,13Z,16Z,19Z)) (SMP20637); De Novo Triacylglycerol Biosynthesis TG(24:0/22:6(4Z,7Z,10Z,13Z,16Z,19Z)/22:6(4Z,7Z,10Z,13Z,16Z,19Z)) (SMP20638); De Novo Triacylglycerol Biosynthesis TG(24:0/22:6(4Z,7Z,10Z,13Z,16Z,19Z)/24:0) (SMP20618); De Novo Triacylglycerol Biosynthesis TG(24:0/22:6(4Z,7Z,10Z,13Z,16Z,19Z)/24:1(15Z)) (SMP20626); De Novo Triacylglycerol Biosynthesis TG(24:0/24:0/14:1(9Z)) (SMP20199); De Novo Triacylglycerol Biosynthesis TG(24:0/24:0/16:1(9Z)) (SMP20200); De Novo Triacylglycerol Biosynthesis TG(24:0/24:0/18:1(11Z)) (SMP20201); De Novo Triacylglycerol Biosynthesis TG(24:0/24:0/18:1(9Z)) (SMP20202); De Novo Triacylglycerol Biosynthesis TG(24:0/24:0/18:2(9Z,12Z)) (SMP20207); De Novo Triacylglycerol Biosynthesis TG(24:0/24:0/18:3(6Z,9Z,12Z)) (SMP20208); De Novo Triacylglycerol Biosynthesis TG(24:0/24:0/18:3(9Z,12Z,15Z)) (SMP20213); De Novo Triacylglycerol Biosynthesis TG(24:0/24:0/18:4(6Z,9Z,12Z,15Z)) (SMP20214); De Novo Triacylglycerol Biosynthesis TG(24:0/24:0/20:1(11Z)) (SMP20203); De Novo Triacylglycerol Biosynthesis TG(24:0/24:0/20:2(11Z,14Z)) (SMP37063); De Novo Triacylglycerol Biosynthesis TG(24:0/24:0/20:3(5Z,8Z,11Z)) (SMP20204); De Novo Triacylglycerol Biosynthesis TG(24:0/24:0/20:3(8Z,11Z,14Z)) (SMP37064); De Novo Triacylglycerol Biosynthesis TG(24:0/24:0/20:4(5Z,8Z,11Z,14Z)) (SMP20209)